Fatty acid biosynthesis in Roseibacillus sp.
Subsystem of 2024856.0 (lanl/friendlyNets), a genome-scale metabolic model of Roseibacillus sp.. It holds 29 reactions and 10 genes.
The model file names no subsystems; reactions are grouped by the subsystem or pathway that their identifiers have in BiGG, VMH, KEGG or MetaCyc, so a group may be only a fragment of its pathway.

1. (3R)-3-Hydroxybutanoyl-[acyl-carrier-protein] hydro-lyase (rxn05334_c0), EC 2.3.1.85, 2.3.1.86, 4.2.1.58
   (R)-3-Hydroxyoctanoyl-[acyl-carrier protein] <-> (2E)-Octenoyl-[acp] + H2O  (cytosol)
   Genes: MCH2065151.1

2. Octanoyl-[acyl-carrier protein]:malonyl-CoA C-acyltransferase(decarboxylating, oxoacyl- and enoyl-reducing) (rxn05325_c0), EC 1.3.1.9, 2.3.1.86
   NADH + H+ + (2E)-Octenoyl-[acp] -> NAD + Octanoyl-ACP  (cytosol)

3. Octanoyl-[acyl-carrier protein]:malonyl-[acyl-carrier-protein] C-acyltransferase (decarboxylating) (rxn05343_c0), EC 2.3.1.179, 2.3.1.180, 2.3.1.41
   Octanoyl-ACP + Malonyl-acyl-carrierprotein- -> CO2 + 3-oxodecanoyl-acp + ACP  (cytosol)
   Genes: MCH2064018.1

4. (3R)-3-Hydroxydecanoyl-[acyl-carrier-protein]:NADP+ oxidoreductase (rxn05338_c0), EC 1.1.1.100, 2.3.1.85, 2.3.1.86
   (R)-3-Hydroxydecanoyl-[acyl-carrier protein] + NADP <-> 3-oxodecanoyl-acp + NADPH + H+  (cytosol)
   Genes: MCH2065452.1 or MCH2064461.1 or MCH2063744.1

5. [Acyl-carrier-protein] acetyltransferase (rxn05458_c0)
   hexadecanoyl-acp + CoA + H+ <-> Palmitoyl-CoA + ACP  (cytosol)
   Genes: MCH2063700.1

6. Malonyl-CoA:[acyl-carrier-protein] S-malonyltransferase (rxn05465_c0), EC 2.3.1.39, 2.3.1.85, 2.3.1.86
   H+ + Malonyl-CoA + ACP <-> CoA + Malonyl-acyl-carrierprotein-  (cytosol)
   Genes: MCH2063700.1 or MCH2062720.1

7. butyryl-[acyl-carrier protein]:malonyl-[acyl-carrier-protein] C-acyltransferase (decarboxylating) (rxn05346_c0), EC 2.3.1.179, 2.3.1.180, 2.3.1.41
   Butyryl-ACP + Malonyl-acyl-carrierprotein- -> 3-Oxohexanoyl-[acp] + CO2 + ACP  (cytosol)
   Genes: MCH2064018.1

8. (3R)-3-Hydroxyhexanoyl-[acyl-carrier-protein]:NADP+ oxidoreductase (rxn05337_c0), EC 1.1.1.100, 2.3.1.85, 2.3.1.86
   D-3-Hydroxyhexanoyl-[acp] + NADP <-> NADPH + 3-Oxohexanoyl-[acp]  (cytosol)
   Genes: MCH2065452.1 or MCH2064461.1 or MCH2063744.1

9. acetyl-CoA:[acyl-carrier-protein] S-acetyltransferase (rxn05349_c0), EC 2.3.1.179, 2.3.1.180, 2.3.1.38
   Acetyl-CoA + ACP <-> CoA + Acetyl-ACP  (cytosol)
   Genes: MCH2062720.1

10. Acyl-[acyl-carrier-protein]:malonyl-[acyl-carrier-protein] C-acyltransferase (decarboxylating) (rxn05347_c0), EC 2.3.1.179, 2.3.1.180, 2.3.1.41
   Acetyl-ACP + Malonyl-acyl-carrierprotein- -> CO2 + Acetoacetyl-ACP + ACP  (cytosol)
   Genes: MCH2064018.1

11. (3R)-3-Hydroxybutanoyl-[acyl-carrier protein]:NADP+ oxidoreductase (rxn05339_c0), EC 1.1.1.100, 2.3.1.85, 2.3.1.86
   NADP + (R)-3-Hydroxybutanoyl-[acyl-carrier protein] <-> NADPH + Acetoacetyl-ACP  (cytosol)
   Genes: MCH2065452.1 or MCH2064461.1 or MCH2063744.1

12. hexanoyl-[acyl-carrier protein]:malonyl-[acyl-carrier-protein] C-acyltransferase (decarboxylating) (rxn05350_c0), EC 2.3.1.179, 2.3.1.180, 2.3.1.41
   Hexanoyl-ACP + H+ + Malonyl-acyl-carrierprotein- -> 3-oxooctanoyl-acp + CO2 + ACP  (cytosol)
   Genes: MCH2064018.1

13. (3R)-3-Hydroxyoctanoyl-[acyl-carrier-protein]:NADP+ oxidoreductase (rxn05341_c0), EC 1.1.1.100, 2.3.1.85, 2.3.1.86
   NADP + (R)-3-Hydroxyoctanoyl-[acyl-carrier protein] <-> NADPH + H+ + 3-oxooctanoyl-acp  (cytosol)
   Genes: MCH2065452.1 or MCH2064461.1 or MCH2063744.1

14. FabH (rxn08766_c0), EC 2.3.1.180
   Acetyl-CoA + Malonyl-acyl-carrierprotein- -> Acetoacetyl-ACP + CoA + CO2  (cytosol)
   Genes: MCH2064237.1

15. Decanoyl-[acyl-carrier protein]:malonyl-[acyl-carrier-protein] C-acyltransferase (decarboxylating) (rxn05348_c0), EC 2.3.1.179, 2.3.1.180, 2.3.1.41
   Decanoyl-ACP + Malonyl-acyl-carrierprotein- -> 3-oxododecanoyl-acp + CO2 + ACP  (cytosol)
   Genes: MCH2064018.1

16. (3R)-3-Hydroxydodecanoyl-[acyl-carrier-protein]:NADP+ oxidoreductase (rxn05340_c0), EC 1.1.1.100, 2.3.1.85, 2.3.1.86
   D-3-Hydroxydodecanoyl-[acp] + NADP <-> NADPH + 3-oxododecanoyl-acp  (cytosol)
   Genes: MCH2065452.1 or MCH2064461.1 or MCH2063744.1

17. dodecanoyl-[acyl-carrier-protein]:malonyl-[acyl-carrier-protein] C-acyltransferase (decarboxylating) (rxn05345_c0), EC 2.3.1.179, 2.3.1.180, 2.3.1.41
   Dodecanoyl-ACP + Malonyl-acyl-carrierprotein- -> 3-oxotetradecanoyl-acp + CO2 + ACP  (cytosol)
   Genes: MCH2064018.1

18. (3R)-3-Hydroxytetradecanoyl-[acyl-carrier-protein]:NADP+ oxidoreductase (rxn05342_c0), EC 1.1.1.100, 2.3.1.85, 2.3.1.86
   NADP + HMA <-> NADPH + 3-oxotetradecanoyl-acp  (cytosol)
   Genes: MCH2065452.1 or MCH2064461.1 or MCH2063744.1

19. Tetradecanoyl-[acyl-carrier protein]:malonyl-[acyl-carrier-protein] C-acyltransferase (decarboxylating) (rxn05344_c0), EC 2.3.1.179, 2.3.1.180, 2.3.1.41
   Myristoyl-ACP + Malonyl-acyl-carrierprotein- -> CO2 + 3-oxohexadecanoyl-acp + ACP  (cytosol)
   Genes: MCH2064018.1

20. (3R)-3-Hydroxypalmitoyl-[acyl-carrier-protein]:NADP+ oxidoreductase (rxn05336_c0), EC 1.1.1.100, 2.3.1.85, 2.3.1.86
   R-3-hydroxypalmitoyl-acyl-carrierprotein- + NADP <-> 3-oxohexadecanoyl-acp + NADPH  (cytosol)
   Genes: MCH2065452.1 or MCH2064461.1 or MCH2063744.1

21. (3R)-3-Hydroxybutanoyl-[acyl-carrier-protein] hydro-lyase (rxn05329_c0), EC 4.2.1.58
   (R)-3-Hydroxybutanoyl-[acyl-carrier protein] <-> But-2-enoyl-[acyl-carrier protein] + H2O  (cytosol)
   Genes: MCH2065151.1

22. (3R)-3-Hydroxybutanoyl-[acyl-carrier-protein] hydro-lyase (rxn05330_c0), EC 2.3.1.85, 2.3.1.86, 4.2.1.58
   D-3-Hydroxyhexanoyl-[acp] <-> (2E)-Hexenoyl-[acp] + H2O  (cytosol)
   Genes: MCH2065151.1

23. Hexanoyl-[acyl-carrier protein]:malonyl-CoA C-acyltransferase(decarboxylating, oxoacyl- and enoyl-reducing) (rxn05326_c0), EC 1.3.1.9, 2.3.1.86
   NADH + H+ + (2E)-Hexenoyl-[acp] -> NAD + Hexanoyl-ACP  (cytosol)

24. (3R)-3-Hydroxybutanoyl-[acyl-carrier-protein] hydro-lyase (rxn05331_c0), EC 2.3.1.85, 2.3.1.86, 4.2.1.58
   D-3-Hydroxydodecanoyl-[acp] <-> (2E)-Dodecenoyl-[acp] + H2O  (cytosol)
   Genes: MCH2065151.1

25. Dodecanoyl-[acyl-carrier protein]: malonyl-CoA C-acyltransferase(decarboxylating, oxoacyl- and enoyl-reducing and thioester-hydrolysing) (rxn05355_c0), EC 1.3.1.10, 1.3.1.39, 2.3.1.85
   NADPH + 2 H+ + (2E)-Dodecenoyl-[acp] -> NADP + Dodecanoyl-ACP  (cytosol)

26. Acetyl-CoA:carbon-dioxide ligase (ADP-forming) (rxn00533_c0), EC 6.4.1.2
   ATP + Acetyl-CoA + H2CO3 -> ADP + Phosphate + H+ + Malonyl-CoA  (cytosol)
   Genes: MCH2063574.1 or MCH2062723.1

27. (3R)-3-Hydroxypalmitoyl-[acyl-carrier-protein] hydro-lyase (rxn05332_c0), EC 2.3.1.85, 2.3.1.86, 4.2.1.61
   R-3-hydroxypalmitoyl-acyl-carrierprotein- <-> (2E)-Hexadecenoyl-[acp] + H2O  (cytosol)
   Genes: MCH2065151.1

28. Decanoyl-[acyl-carrier protein]:malonyl-CoA C-acyltransferase(decarboxylating, oxoacyl- and enoyl-reducing and thioester-hydrolysing) (rxn05356_c0), EC 1.3.1.10, 2.3.1.85
   (2E)-Decenoyl-[acp] + NADPH + 2 H+ -> NADP + Decanoyl-ACP  (cytosol)

29. Tetradecanoyl-[acyl-carrier protein]:malonyl-CoA C-acyltransferase(decarboxylating, oxoacyl- and enoyl-reducing) (rxn05323_c0), EC 1.3.1.9, 2.3.1.86
   (2E)-Tetradecenoyl-[acp] + NADH + 2 H+ -> NAD + Myristoyl-ACP  (cytosol)